Lactobacillus pasteurii DSM 23907 CRBIP 24 76 (ModelSEED/AGORA2_models): Folate Metabolism
Organism: Lactobacillus pasteurii DSM 23907 = CRBIP 24.76
8 reactions and 6 genes.
The model file names no subsystems; reactions are grouped by the subsystem or pathway that their identifiers have in BiGG, VMH, KEGG or MetaCyc, so a group may be only a fragment of its pathway.

1. dihydrofolate reductase (DHFOR2), EC 1.5.1.3
   7,8-Dihydrofolate + NADP+ <=> Folate + NADPH  (cytoplasm)
   Genes: FC52_RS06100 or FC52_RS00905
   MetaNetX MNXR2269

2. TetrahydrofolateL-glutamate gamma-ligase (ADP-forming) (FPGS_tm), EC 6.3.2.17
   ATP + L-glutamate + 5,6,7,8-Tetrahydrofolate => ADP + H+ + phosphate + Tetrahydrofolyl-[Glu](2)  (cytoplasm)
   Genes: FC52_RS02025 and FC52_RS02025
   MetaNetX MNXR82872

3. 5-Formethyltetrahydrofolate Cyclo-Ligase (FTHFCL), EC 6.3.3.2
   5-formyltetrahydrofolate(2-) + ATP => ADP + 5,10-Methenyltetrahydrofolate + phosphate  (cytoplasm)
   Genes: FC52_RS00315
   Rhea 10491; KEGG R02301; MetaNetX MNXR99668

4. Methenyltetrahydrofolate Cyclohydrolase (MTHFC), EC 3.5.4.9
   H2O + 5,10-Methenyltetrahydrofolate <=> 10-Formyltetrahydrofolate + H+  (cytoplasm)
   Genes: FC52_RS03565 or (FC52_RS00440 and FC52_RS00440)
   Rhea 23703; KEGG R01655; MetaNetX MNXR101748

5. Folylpolyglutamate Synthetase (10Fthf) (FPGS7), EC 6.3.2.17
   10-Formyltetrahydrofolate + ATP + 4 L-glutamate => 10-formyltetrahydrofolate-[Glu](5) + ADP + 3 H2O + H+ + phosphate  (cytoplasm)
   Genes: FC52_RS02025 and FC52_RS02025
   MetaNetX MNXR81305

6. Methylenetetrahydrofolate Dehydrogenase (NADP) (MTHFD), EC 1.5.1.5
   5,10-Methylenetetrahydrofolate + NADP+ <=> 5,10-Methenyltetrahydrofolate + NADPH  (cytoplasm)
   Genes: FC52_RS00440 and FC52_RS00440
   Rhea 22815; KEGG R01220; MetaNetX MNXR101749

7. Formate-Tetrahydrofolate Ligase (FTHFL), EC 6.3.2.17
   ATP + Formate + 5,6,7,8-Tetrahydrofolate => 10-Formyltetrahydrofolate + ADP + phosphate  (cytoplasm)
   Genes: FC52_RS03565
   MetaNetX MNXR2319

8. methylenetetrahydrofolate reductase NADPH2 (METFR), EC 1.5.1.20
   5-Methyltetrahydrofolate + NADP+ <=> 2 H+ + 5,10-Methylenetetrahydrofolate + NADPH  (cytoplasm)
   MetaNetX MNXR3645

Genes: FC52_RS06100, FC52_RS00905, FC52_RS02025, FC52_RS00315, FC52_RS03565, FC52_RS00440